Pathway: Metabolic pathways - Mollisia scopiformis (part 8 of 11)
KEGG pathway psco01100
Organism: Mollisia scopiformis (Eukaryotes > Fungi > Ascomycetes > Leotiomycetes)
Genes are placed on KEGG's reference pathway by orthology. The organism may not use every step.

Further reactions
* Deoxyadenosine <=> Deoxyinosine. Deoxyadenosine + H2O <=> Deoxyinosine + Ammonia (R02556, EC 3.5.4.4). Catalysed by adenosine deaminase: LY89DRAFT_590540, LY89DRAFT_706916, LY89DRAFT_708199; adenosine deaminase CECR1: LY89DRAFT_612170, LY89DRAFT_614661, LY89DRAFT_729292.
* Deoxyadenosine <=> Adenine. Deoxyadenosine + Orthophosphate <=> Adenine + 2-Deoxy-D-ribose 1-phosphate (R02557, EC 2.4.2.1). Catalysed by purine-nucleoside phosphorylase: LY89DRAFT_695451.
* Sulfite <=> Sulfate. Sulfite + Oxygen + H2O <=> Sulfate + Hydrogen peroxide (R00533, EC 1.8.3.1). Catalysed by sulfite oxidase: LY89DRAFT_568021, LY89DRAFT_574783.
* L-Methionine <=> L-Methionine S-oxide. L-Methionine + Thioredoxin disulfide + H2O <=> L-Methionine S-oxide + Thioredoxin (R02025, EC 1.8.4.14). Catalysed by L-methionine (R)-S-oxide reductase: LY89DRAFT_683975.
* 1-(5'-Phosphoribosyl)-5-amino-4-imidazolecarboxamide <=> 5-Amino-4-imidazolecarboxyamide. 1-(5'-Phosphoribosyl)-5-amino-4-imidazolecarboxamide + Diphosphate <=> 5-Amino-4-imidazolecarboxyamide + 5-Phospho-alpha-D-ribose 1-diphosphate (R04378, EC 2.4.2.7). Catalysed by adenine phosphoribosyltransferase: LY89DRAFT_554874, LY89DRAFT_715392.
* Hypoxanthine <=> Adenine. Adenine + H2O <=> Hypoxanthine + Ammonia (R01244, EC 3.5.4.2). Catalysed by adenine deaminase: LY89DRAFT_381339.
* Hypoxanthine <=> Deoxyinosine. Deoxyinosine + Orthophosphate <=> Hypoxanthine + 2-Deoxy-D-ribose 1-phosphate (R02748, EC 2.4.2.1). Catalysed by purine-nucleoside phosphorylase: LY89DRAFT_695451.
* Dimethylallyl diphosphate <=> tRNA containing 6-isopentenyladenosine. Dimethylallyl diphosphate + tRNA adenine <=> Diphosphate + tRNA containing 6-isopentenyladenosine (R01122, EC 2.5.1.75). Catalysed by tRNA dimethylallyltransferase: LY89DRAFT_580372.
* 3-Methyl-2-oxobutanoic acid <=> [Dihydrolipoyllysine-residue (2-methylpropanoyl)transferase] S-(2-methylpropanoyl)dihydrolipoyllysine. 3-Methyl-2-oxobutanoic acid + Enzyme N6-(lipoyl)lysine <=> [Dihydrolipoyllysine-residue (2-methylpropanoyl)transferase] S-(2-methylpropanoyl)dihydrolipoyllysine + CO2 (R01701, EC 1.2.4.4). Catalysed by 2-oxoisovalerate dehydrogenase E1 component subunit alpha: LY89DRAFT_785646; 2-oxoisovalerate dehydrogenase E1 component subunit beta: LY89DRAFT_679829.
* 2-Oxobutanoate <=> 2-(alpha-Hydroxypropyl)thiamine diphosphate. 2-Oxobutanoate + Thiamin diphosphate <=> 2-(alpha-Hydroxypropyl)thiamine diphosphate + CO2 (R10996, EC 1.2.4.4). Catalysed by 2-oxoisovalerate dehydrogenase E1 component subunit alpha: LY89DRAFT_785646; 2-oxoisovalerate dehydrogenase E1 component subunit beta: LY89DRAFT_679829.
* 2-(alpha-Hydroxypropyl)thiamine diphosphate <=> Enzyme N6-(S-propyldihydrolipoyl)lysine. 2-(alpha-Hydroxypropyl)thiamine diphosphate + Enzyme N6-(lipoyl)lysine <=> Enzyme N6-(S-propyldihydrolipoyl)lysine + Thiamin diphosphate (R10997, EC 1.2.4.4). Catalysed by 2-oxoisovalerate dehydrogenase E1 component subunit alpha: LY89DRAFT_785646; 2-oxoisovalerate dehydrogenase E1 component subunit beta: LY89DRAFT_679829.
* (S)-3-Methyl-2-oxopentanoic acid <=> [Dihydrolipoyllysine-residue (2-methylpropanoyl)transferase] S-(2-methylbutanoyl)dihydrolipoyllysine. (S)-3-Methyl-2-oxopentanoic acid + Enzyme N6-(lipoyl)lysine <=> [Dihydrolipoyllysine-residue (2-methylpropanoyl)transferase] S-(2-methylbutanoyl)dihydrolipoyllysine + CO2 (R04225, EC 1.2.4.4). Catalysed by 2-oxoisovalerate dehydrogenase E1 component subunit alpha: LY89DRAFT_785646; 2-oxoisovalerate dehydrogenase E1 component subunit beta: LY89DRAFT_679829.
* (S)-2-Methylbutanoyl-CoA <=> [Dihydrolipoyllysine-residue (2-methylpropanoyl)transferase] S-(2-methylbutanoyl)dihydrolipoyllysine. (S)-2-Methylbutanoyl-CoA + Enzyme N6-(dihydrolipoyl)lysine <=> CoA + [Dihydrolipoyllysine-residue (2-methylpropanoyl)transferase] S-(2-methylbutanoyl)dihydrolipoyllysine (R03174, EC 2.3.1.168). Catalysed by 2-oxoisovalerate dehydrogenase E2 component (dihydrolipoyl transacylase): LY89DRAFT_610888.
* D-Fructose <=> D-Fructose 6-phosphate. ATP + D-Fructose <=> ADP + D-Fructose 6-phosphate (R00760, EC 2.7.1.1). Catalysed by hexokinase: LY89DRAFT_445271, LY89DRAFT_502572, LY89DRAFT_680317.
* D-Fructose 1-phosphate <=> Glycerone phosphate. D-Fructose 1-phosphate <=> Glycerone phosphate + D-Glyceraldehyde (R02568, EC 4.1.2.13). Catalysed by fructose-bisphosphate aldolase, class II: LY89DRAFT_486003, LY89DRAFT_616898, LY89DRAFT_691296, LY89DRAFT_774920.
* alpha-D-Glucose <=> beta-D-Glucose (R01602, EC 5.1.3.3). Catalysed by aldose 1-epimerase: LY89DRAFT_655732, LY89DRAFT_712408, LY89DRAFT_721369.
* beta-D-Glucose <=> beta-D-Glucose 6-phosphate. ATP + beta-D-Glucose <=> ADP + beta-D-Glucose 6-phosphate (R01600, EC 2.7.1.1). Catalysed by hexokinase: LY89DRAFT_445271, LY89DRAFT_502572, LY89DRAFT_680317.
* alpha-D-Glucose <=> Dextrin. Dextrin + H2O <=> D-Glucose + Dextrin (R01791, EC 3.2.1.10, 3.2.1.3). Catalysed by glucoamylase: LY89DRAFT_591570, LY89DRAFT_602532; oligo-1,6-glucosidase: LY89DRAFT_691490, LY89DRAFT_703527.
* CTP <=> CMP. CTP + H2O <=> CMP + Diphosphate (R00515, EC 3.6.1.-). Catalysed by nucleoside triphosphate pyrophosphatase: LY89DRAFT_713087.
* CMP <=> Cytidine. CMP + H2O <=> Cytidine + Orthophosphate (R00511, EC 3.1.3.5). Catalysed by 5'/3'-nucleotidase: LY89DRAFT_719668.
* Cytidine <=> Uridine. Cytidine + H2O <=> Uridine + Ammonia (R01878, EC 3.5.4.5). Catalysed by cytidine deaminase: LY89DRAFT_688971.
* Uridine <=> Uracil. Uridine + H2O <=> Uracil + D-Ribose (R01080, EC 3.2.2.3). Catalysed by uridine nucleosidase: LY89DRAFT_683518.
* Uracil <=> Cytosine. Cytosine + H2O <=> Uracil + Ammonia (R00974, EC 3.5.4.1). Catalysed by cytosine/creatinine deaminase: LY89DRAFT_574866.
* Malonate <=> Malonyl-CoA. ATP + Malonate + CoA <=> AMP + Diphosphate + Malonyl-CoA (R12300, EC 6.2.1.76, 6.2.1.-). Catalysed by malonyl-CoA/methylmalonyl-CoA synthetase: LY89DRAFT_683638.
* Uracil <=> Pseudouridine 5'-phosphate. Uracil + D-Ribose 5-phosphate <=> Pseudouridine 5'-phosphate + H2O (R01055, EC 4.2.1.70). Catalysed by pseudouridylate synthase / pseudouridine kinase: LY89DRAFT_732237.
* CMP <=> Cytidine. ATP + Cytidine <=> ADP + CMP (R00513, EC 2.7.1.48). Catalysed by uridine kinase: LY89DRAFT_617218.
* CMP <=> Cytidine. UTP + Cytidine <=> UDP + CMP (R00516). Catalysed by uridine kinase: LY89DRAFT_617218.
* CMP <=> Cytidine. GTP + Cytidine <=> GDP + CMP (R00517, EC 2.7.1.48). Catalysed by uridine kinase: LY89DRAFT_617218.
* CMP <=> Cytidine. dATP + Cytidine <=> dADP + CMP (R01548). Catalysed by uridine kinase: LY89DRAFT_617218.
* CMP <=> Cytidine. dGTP + Cytidine <=> dGDP + CMP (R02091). Catalysed by uridine kinase: LY89DRAFT_617218.
* CMP <=> Cytidine. dCTP + Cytidine <=> dCDP + CMP (R02371). Catalysed by uridine kinase: LY89DRAFT_617218.
* CMP <=> Cytidine. dUTP + Cytidine <=> dUDP + CMP (R02372). Catalysed by uridine kinase: LY89DRAFT_617218.
* CTP <=> CDP. CTP + H2O <=> CDP + Orthophosphate (R00569, EC 3.6.1.5). Catalysed by Golgi apyrase: LY89DRAFT_399990.
* CDP <=> CMP. ATP + CMP <=> ADP + CDP (R00512, EC 2.7.4.14). Catalysed by UMP-CMP kinase: LY89DRAFT_680658, LY89DRAFT_738532, LY89DRAFT_789770.
* CDP <=> CMP. CDP + H2O <=> CMP + Orthophosphate (R00514, EC 3.6.1.5). Catalysed by Golgi apyrase: LY89DRAFT_399990.
* UTP <=> UDP. UTP + H2O <=> UDP + Orthophosphate (R00159, EC 3.6.1.5). Catalysed by Golgi apyrase: LY89DRAFT_399990.
* dUDP <=> dUMP. ATP + dUMP <=> ADP + dUDP (R02098, EC 2.7.4.9). Catalysed by dTMP kinase: LY89DRAFT_645188.
* dUMP <=> dCMP. dCMP + H2O <=> dUMP + Ammonia (R01663, EC 3.5.4.12). Catalysed by dCMP deaminase: LY89DRAFT_648126.
* L-Lysine <=> (3S)-3,6-Diaminohexanoate (R00461, EC 5.4.3.2). Catalysed by lysine 2,3-aminomutase: LY89DRAFT_599568.
* D-Proline <=> 1-Pyrroline-2-carboxylate. D-Proline + Oxygen <=> 1-Pyrroline-2-carboxylate + Hydrogen peroxide (R02894, EC 1.4.3.3). Catalysed by D-amino-acid oxidase: LY89DRAFT_688126, LY89DRAFT_707731, LY89DRAFT_769781, LY89DRAFT_779260.
* Cadaverine <=> 5-Aminopentanal. Cadaverine + H2O + Oxygen <=> 5-Aminopentanal + Ammonia + Hydrogen peroxide (R06740, EC 1.4.3.21). Catalysed by primary-amine oxidase: LY89DRAFT_582517, LY89DRAFT_588672, LY89DRAFT_602519, LY89DRAFT_628154, LY89DRAFT_640433, LY89DRAFT_704657, LY89DRAFT_741504, LY89DRAFT_745382.
* (S)-2,3,4,5-Tetrahydropyridine-2-carboxylate <=> L-Pipecolate. L-Pipecolate + Oxygen <=> (S)-2,3,4,5-Tetrahydropyridine-2-carboxylate + Hydrogen peroxide (R02204, EC 1.5.3.7). Catalysed by sarcosine oxidase / L-pipecolate oxidase: LY89DRAFT_652452, LY89DRAFT_656773, LY89DRAFT_687101, LY89DRAFT_715859, LY89DRAFT_728368, LY89DRAFT_736888, LY89DRAFT_741083, LY89DRAFT_742695, LY89DRAFT_782382, LY89DRAFT_787229.
* D-Serine <=> Pyruvate. D-Serine <=> Pyruvate + Ammonia (R00221, EC 4.3.1.18). Catalysed by D-serine ammonia-lyase: LY89DRAFT_605405, LY89DRAFT_645282.
* L-Serine <=> Dehydroalanine. L-Serine <=> Dehydroalanine + H2O (R00590, EC 4.3.1.17). Catalysed by L-serine/L-threonine ammonia-lyase: LY89DRAFT_619485, LY89DRAFT_709600.
* L-Serine <=> L-Cysteine. L-Serine + Hydrogen sulfide <=> L-Cysteine + H2O (R00891, EC 4.2.1.22). Catalysed by cystathionine beta-synthase: LY89DRAFT_706011.
* L-Serine <=> 5,10-Methylenetetrahydromethanopterin. L-Serine + 5,6,7,8-Tetrahydromethanopterin <=> 5,10-Methylenetetrahydromethanopterin + Glycine + H2O (R09099, EC 2.1.2.1). Catalysed by glycine hydroxymethyltransferase: LY89DRAFT_649169, LY89DRAFT_688445.
* UDP-N-acetyl-alpha-D-glucosamine <=> Chitin. UDP-N-acetyl-alpha-D-glucosamine + Chitin <=> UDP + Chitin (R02335, EC 2.4.1.16). Catalysed by chitin synthase: LY89DRAFT_574869, LY89DRAFT_593677, LY89DRAFT_623942, LY89DRAFT_669906, LY89DRAFT_675121, LY89DRAFT_734620, LY89DRAFT_736308, LY89DRAFT_85296.
* Chitin <=> N-Acetyl-D-glucosamine. Chitin + H2O <=> N-Acetyl-D-glucosamine + Chitin (R01206, EC 3.2.1.14, 3.2.1.231). Catalysed by chitinase: LY89DRAFT_142355, LY89DRAFT_583585, LY89DRAFT_6070, LY89DRAFT_619916, LY89DRAFT_640863, LY89DRAFT_688281, LY89DRAFT_693065, LY89DRAFT_696375, LY89DRAFT_732536, LY89DRAFT_753025, LY89DRAFT_761217, LY89DRAFT_761555, LY89DRAFT_769303; exo-chitodextrinase (reducing end): LY89DRAFT_641479.
* Chitin <=> Chitobiose. Chitin + H2O <=> Chitobiose + Chitin (R02334, EC 3.2.1.14). Catalysed by chitinase: LY89DRAFT_142355, LY89DRAFT_583585, LY89DRAFT_6070, LY89DRAFT_619916, LY89DRAFT_640863, LY89DRAFT_688281, LY89DRAFT_693065, LY89DRAFT_696375, LY89DRAFT_732536, LY89DRAFT_753025, LY89DRAFT_761217, LY89DRAFT_761555, LY89DRAFT_769303.
* Chitobiose <=> N-Acetyl-D-glucosamine. Chitobiose + H2O <=> 2 N-Acetyl-D-glucosamine (R00022, EC 3.2.1.52). Catalysed by beta-N-acetylhexosaminidase: LY89DRAFT_445363, LY89DRAFT_682866; hexosaminidase: LY89DRAFT_692391, LY89DRAFT_696787.
* Uroporphyrinogen I <=> Coproporphyrinogen I. Uroporphyrinogen I <=> Coproporphyrinogen I + 4 CO2 (R04972, EC 4.1.1.37). Catalysed by uroporphyrinogen decarboxylase: LY89DRAFT_680390.
* Heme <=> Cytochrome c. Cytochrome c <=> Apocytochrome c + Heme (R02480, EC 4.4.1.17). Catalysed by cytochrome c heme-lyase: LY89DRAFT_653739, LY89DRAFT_682461.
* Heme <=> Heme O. Heme + H2O + trans,trans-Farnesyl diphosphate <=> Heme O + Diphosphate (R07411, EC 2.5.1.141). Catalysed by heme o synthase: LY89DRAFT_710964.
* Heme O <=> Heme A. Heme O + H2O + 2 Acceptor <=> Heme A + 2 Reduced acceptor (R07412, EC 1.17.99.9). Catalysed by heme a synthase: LY89DRAFT_210747.
* L-Proline <=> Hydroxyproline. L-Proline + 2-Oxoglutarate + Oxygen <=> Hydroxyproline + Succinate + CO2 (R01252, EC 1.14.11.2). Catalysed by prolyl 4-hydroxylase: LY89DRAFT_488061, LY89DRAFT_587234, LY89DRAFT_669730, LY89DRAFT_755374, LY89DRAFT_82751.
* Hydroxyproline <=> L-1-Pyrroline-3-hydroxy-5-carboxylate. Hydroxyproline + NAD+ <=> L-1-Pyrroline-3-hydroxy-5-carboxylate + NADH + H+ (R03291, EC 1.5.1.2). Catalysed by pyrroline-5-carboxylate reductase: LY89DRAFT_632761, LY89DRAFT_660968.
* Hydroxyproline <=> L-1-Pyrroline-3-hydroxy-5-carboxylate. Hydroxyproline + NADP+ <=> L-1-Pyrroline-3-hydroxy-5-carboxylate + NADPH + H+ (R03293, EC 1.5.1.2). Catalysed by pyrroline-5-carboxylate reductase: LY89DRAFT_632761, LY89DRAFT_660968.
* alpha-D-Ribose 1-phosphate <=> D-Ribose 5-phosphate (R01057, EC 5.4.2.2). Catalysed by phosphoglucomutase: LY89DRAFT_347385.
* UMP <=> UTP. UTP + H2O <=> UMP + Diphosphate (R00662, EC 3.6.1.-). Catalysed by nucleoside triphosphate pyrophosphatase: LY89DRAFT_713087.
* UMP <=> Uridine. UMP + H2O <=> Uridine + Orthophosphate (R00963, EC 3.1.3.5). Catalysed by 5'/3'-nucleotidase: LY89DRAFT_719668.
* UMP <=> Uracil. UMP + Diphosphate <=> Uracil + 5-Phospho-alpha-D-ribose 1-diphosphate (R00966, EC 2.4.2.9). Catalysed by uracil phosphoribosyltransferase: LY89DRAFT_656929, LY89DRAFT_704815, LY89DRAFT_779894.
* UMP <=> Uridine. UTP + Uridine <=> UDP + UMP (R00967). Catalysed by uridine kinase: LY89DRAFT_617218.
* UMP <=> Uridine. GTP + Uridine <=> GDP + UMP (R00968, EC 2.7.1.48). Catalysed by uridine kinase: LY89DRAFT_617218.
* UMP <=> Uridine. ITP + Uridine <=> IDP + UMP (R00970). Catalysed by uridine kinase: LY89DRAFT_617218.
* UMP <=> Uridine. dGTP + Uridine <=> dGDP + UMP (R01880). Catalysed by uridine kinase: LY89DRAFT_617218.
* UMP <=> Uridine. dTTP + Uridine <=> dTDP + UMP (R02097). Catalysed by uridine kinase: LY89DRAFT_617218.
* UMP <=> Uridine. dCTP + Uridine <=> dCDP + UMP (R02327). Catalysed by uridine kinase: LY89DRAFT_617218.
* UMP <=> Uridine. dUTP + Uridine <=> dUDP + UMP (R02332). Catalysed by uridine kinase: LY89DRAFT_617218.
* Riboflavin <=> FMN. FMN + H2O <=> Riboflavin + Orthophosphate (R00548, EC 3.1.3.2). Catalysed by acid phosphatase: LY89DRAFT_178266, LY89DRAFT_622991, LY89DRAFT_638871; tartrate-resistant acid phosphatase type 5: LY89DRAFT_719158; low molecular weight phosphotyrosine protein phosphatase: LY89DRAFT_593479.
* Thiamin diphosphate <=> Thiamin triphosphate. Thiamin diphosphate + ADP <=> Thiamin triphosphate + AMP (R11319, EC 2.7.4.3). Catalysed by adenylate kinase: LY89DRAFT_629566.
* 1-Phosphatidyl-D-myo-inositol <=> Inositol 1-phosphate. 1-Phosphatidyl-D-myo-inositol + H2O <=> Inositol 1-phosphate + 1,2-Diacyl-sn-glycerol (R03332, EC 3.1.4.11, 3.1.4.3, 4.6.1.13). Catalysed by phospholipase C: LY89DRAFT_683986, LY89DRAFT_690475, LY89DRAFT_696075, LY89DRAFT_705579, LY89DRAFT_707934, LY89DRAFT_739008; 1-phosphatidylinositol phosphodiesterase: LY89DRAFT_690521, LY89DRAFT_691271, LY89DRAFT_708673; phosphatidylinositol phospholipase C, delta: LY89DRAFT_600161, LY89DRAFT_698179.
* Inositol 1-phosphate <=> myo-Inositol. Inositol 1-phosphate + H2O <=> myo-Inositol + Orthophosphate (R01185, EC 3.1.3.25). Catalysed by myo-inositol-1(or 4)-monophosphatase: LY89DRAFT_589705, LY89DRAFT_649839.
* myo-Inositol <=> 2,4,6/3,5-Pentahydroxycyclohexanone. myo-Inositol + NAD+ <=> 2,4,6/3,5-Pentahydroxycyclohexanone + NADH + H+ (R01183, EC 1.1.1.18). Catalysed by myo-inositol 2-dehydrogenase / D-chiro-inositol 1-dehydrogenase: LY89DRAFT_745392.
* myo-Inositol + CDP-diacylglycerol <=> 1-Phosphatidyl-D-myo-inositol. CDP-diacylglycerol + myo-Inositol <=> CMP + 1-Phosphatidyl-D-myo-inositol (R01802, EC 2.7.8.11). Catalysed by CDP-diacylglycerol--inositol 3-phosphatidyltransferase: LY89DRAFT_670663.
* 1-Phosphatidyl-D-myo-inositol <=> 1-Phosphatidyl-1D-myo-inositol 3-phosphate. ATP + 1-Phosphatidyl-D-myo-inositol <=> ADP + 1-Phosphatidyl-1D-myo-inositol 3-phosphate (R03362, EC 2.7.1.137). Catalysed by phosphatidylinositol 3-kinase: LY89DRAFT_662251.
* 1-Phosphatidyl-D-myo-inositol <=> 1-Phosphatidyl-1D-myo-inositol 4-phosphate. 1-Phosphatidyl-1D-myo-inositol 4-phosphate + H2O <=> 1-Phosphatidyl-D-myo-inositol + Orthophosphate (R11680, EC 3.1.3.-). Catalysed by phosphatidylinositol 4-phosphatase: LY89DRAFT_614211.
* 1-Phosphatidyl-1D-myo-inositol 4-phosphate <=> 1-Phosphatidyl-D-myo-inositol 4,5-bisphosphate. 1-Phosphatidyl-D-myo-inositol 4,5-bisphosphate + H2O <=> 1-Phosphatidyl-1D-myo-inositol 4-phosphate + Orthophosphate (R04404, EC 3.1.3.36). Catalysed by inositol polyphosphate 5-phosphatase INPP5B/F: LY89DRAFT_198634; synaptojanin: LY89DRAFT_311031.
* (GlcN)1 (Ino(acyl)-P)1 (Man)3 (EtN)1 (P)1 <=> (GlcN)1 (Ino(acyl)-P)1 (Man)4 (EtN)1 (P)1. Dolichyl phosphate D-mannose + G00149 <=> Dolichyl phosphate + G00140 (R07129, EC 2.4.1.-). Catalysed by GPI mannosyltransferase 4: LY89DRAFT_468398.
* (GlcN)1 (Ino(acyl)-P)1 (Man)4 (EtN)1 (P)1 <=> (GlcN)1 (Ino(acyl)-P)1 (Man)4 (EtN)2 (P)2. Phosphatidylethanolamine + G00140 <=> 1,2-Diacyl-sn-glycerol + G00141 (R05923, EC 2.7.-.-). Catalysed by GPI ethanolamine phosphate transferase 2/3 subunit F: LY89DRAFT_583508; GPI ethanolamine phosphate transferase 3 subunit O: LY89DRAFT_641660.
* (GlcN)1 (Ino(acyl)-P)1 (Man)4 (EtN)2 (P)2 <=> (GlcN)1 (Ino(acyl)-P)1 (Man)4 (EtN)3 (P)3. Phosphatidylethanolamine + G00141 <=> 1,2-Diacyl-sn-glycerol + G00151 (R05924, EC 2.7.-.-). Catalysed by GPI ethanolamine phosphate transferase 2/3 subunit F: LY89DRAFT_583508; ethanolamine phosphate transferase 2 subunit G: LY89DRAFT_705917.
* Menaquinone <=> Menaquinol. Menaquinone + H+ + NADH <=> Menaquinol + NAD+ (R02964, EC 1.6.5.2). Catalysed by NAD(P)H dehydrogenase (quinone): LY89DRAFT_680385.
* 4-Hydroxybenzoate <=> Benzoate. Benzoate + [Reduced NADPH---hemoprotein reductase] + Oxygen <=> 4-Hydroxybenzoate + [Oxidized NADPH---hemoprotein reductase] + H2O (R01295, EC 1.14.14.92). Catalysed by benzoate 4-monooxygenase: LY89DRAFT_606417, LY89DRAFT_689095, LY89DRAFT_720118.
* 2-Polyprenyl-6-methoxyphenol <=> 2-Polyprenyl-6-methoxy-1,4-benzoquinone. 2-Polyprenyl-6-methoxyphenol + Oxygen <=> 2-Polyprenyl-6-methoxy-1,4-benzoquinone + H2O (R08773, EC 1.14.13.-). Catalysed by 4-hydroxy-3-polyprenylbenzoate 5-hydroxylase / 2-methoxy-6-polyprenylphenol 4-hydroxylase: LY89DRAFT_680425.
* 2-Polyprenyl-6-methoxy-1,4-benzoquinone <=> 2-Polyprenyl-3-methyl-6-methoxy-1,4-benzoquinone. 2-Polyprenyl-6-methoxy-1,4-benzoquinone + S-Adenosyl-L-methionine <=> 2-Polyprenyl-3-methyl-6-methoxy-1,4-benzoquinone + S-Adenosyl-L-homocysteine (R08774). Catalysed by 2-methoxy-6-polyprenyl-1,4-benzoquinol methylase: LY89DRAFT_623321.
* L-Homocysteine <=> L-Methionine. S-Methyl-L-methionine + L-Homocysteine <=> 2 L-Methionine (R11063, EC 2.1.1.10). Catalysed by homocysteine S-methyltransferase: LY89DRAFT_607637.
* Sucrose <=> D-Glucose + D-Fructose. Sucrose + H2O <=> D-Fructose + D-Glucose (R00801, EC 3.2.1.10, 3.2.1.20, 3.2.1.26). Catalysed by oligo-1,6-glucosidase: LY89DRAFT_691490, LY89DRAFT_703527; alpha-glucosidase: LY89DRAFT_601410, LY89DRAFT_626738, LY89DRAFT_644385, LY89DRAFT_703116; beta-fructofuranosidase: LY89DRAFT_505711, LY89DRAFT_577239, LY89DRAFT_622001.
* alpha,alpha-Trehalose <=> D-Glucose. alpha,alpha-Trehalose + H2O <=> 2 D-Glucose (R00010, EC 3.2.1.28). Catalysed by alpha,alpha-trehalase: LY89DRAFT_586936; alpha,alpha-trehalase: LY89DRAFT_653299.
* UDP-glucose <=> alpha,alpha'-Trehalose 6-phosphate. UDP-glucose + alpha-D-Glucose 6-phosphate <=> UDP + alpha,alpha'-Trehalose 6-phosphate (R02737, EC 2.4.1.15). Catalysed by trehalose 6-phosphate synthase: LY89DRAFT_123502; trehalose 6-phosphate synthase/phosphatase: LY89DRAFT_686584.
* alpha,alpha'-Trehalose 6-phosphate <=> alpha,alpha-Trehalose. alpha,alpha'-Trehalose 6-phosphate + H2O <=> alpha,alpha-Trehalose + Orthophosphate (R02778, EC 3.1.3.12). Catalysed by trehalose 6-phosphate synthase/phosphatase: LY89DRAFT_686584.
* Cellulose <=> Cellobiose. Cellulose + H2O <=> Cellulose + Cellobiose (R02886, EC 3.2.1.91). Catalysed by cellulose 1,4-beta-cellobiosidase: LY89DRAFT_595918, LY89DRAFT_650591, LY89DRAFT_668883, LY89DRAFT_702580, LY89DRAFT_756657; cellulose 1,4-beta-cellobiosidase: LY89DRAFT_613046, LY89DRAFT_706718, LY89DRAFT_790573.
* Cellobiose <=> D-Glucose. Cellobiose + H2O <=> 2 D-Glucose (R00306, EC 3.2.1.21). Catalysed by beta-glucosidase: LY89DRAFT_199713, LY89DRAFT_707781; beta-glucosidase: LY89DRAFT_13015, LY89DRAFT_187651, LY89DRAFT_582099, LY89DRAFT_583320, LY89DRAFT_602830, LY89DRAFT_629164, LY89DRAFT_636010, LY89DRAFT_681613, LY89DRAFT_684751, LY89DRAFT_687038, LY89DRAFT_691646, LY89DRAFT_705193, LY89DRAFT_707719, LY89DRAFT_712572, LY89DRAFT_715245, LY89DRAFT_753778.
* Cellulose <=> Cellodextrin. Cellulose + H2O <=> Cellulose + Cellodextrin (R11307, EC 3.2.1.4). Catalysed by endoglucanase: LY89DRAFT_40035, LY89DRAFT_681333, LY89DRAFT_684461, LY89DRAFT_690148, LY89DRAFT_692975, LY89DRAFT_698428, LY89DRAFT_703845, LY89DRAFT_705207, LY89DRAFT_705860, LY89DRAFT_709446, LY89DRAFT_709683, LY89DRAFT_781284, LY89DRAFT_88428; cellulase: LY89DRAFT_706461, LY89DRAFT_709406.
* Cellodextrin <=> Cellobiose. Cellodextrin + (n-2) H2O <=> (n-2) D-Glucose + Cellobiose (R02887, EC 3.2.1.21). Catalysed by beta-glucosidase: LY89DRAFT_199713, LY89DRAFT_707781; beta-glucosidase: LY89DRAFT_13015, LY89DRAFT_187651, LY89DRAFT_582099, LY89DRAFT_583320, LY89DRAFT_602830, LY89DRAFT_629164, LY89DRAFT_636010, LY89DRAFT_681613, LY89DRAFT_684751, LY89DRAFT_687038, LY89DRAFT_691646, LY89DRAFT_705193, LY89DRAFT_707719, LY89DRAFT_712572, LY89DRAFT_715245, LY89DRAFT_753778.
* Cellodextrin <=> Cellobiose (R11308, EC 3.2.1.4, 3.2.1.91). Catalysed by endoglucanase: LY89DRAFT_40035, LY89DRAFT_681333, LY89DRAFT_684461, LY89DRAFT_690148, LY89DRAFT_692975, LY89DRAFT_698428, LY89DRAFT_703845, LY89DRAFT_705207, LY89DRAFT_705860, LY89DRAFT_709446, LY89DRAFT_709683, LY89DRAFT_781284, LY89DRAFT_88428; cellulose 1,4-beta-cellobiosidase: LY89DRAFT_595918, LY89DRAFT_650591, LY89DRAFT_668883, LY89DRAFT_702580, LY89DRAFT_756657; cellulase: LY89DRAFT_706461, LY89DRAFT_709406; cellulose 1,4-beta-cellobiosidase: LY89DRAFT_613046, LY89DRAFT_706718, LY89DRAFT_790573.
* UDP-glucose <=> 1,3-beta-D-Glucan. UDP-glucose + 1,3-beta-D-Glucan <=> UDP + 1,3-beta-D-Glucan (R03118, EC 2.4.1.34). Catalysed by 1,3-beta-glucan synthase: LY89DRAFT_588789.
* 1,3-beta-D-Glucan <=> D-Glucose. 1,3-beta-D-Glucan + H2O <=> D-Glucose + 1,3-beta-D-Glucan (R00308, EC 3.2.1.39, 3.2.1.58). Catalysed by glucan endo-1,3-beta-D-glucosidase: LY89DRAFT_103253, LY89DRAFT_687196, LY89DRAFT_689963, LY89DRAFT_692482; glucan 1,3-beta-glucosidase: LY89DRAFT_621642, LY89DRAFT_675551, LY89DRAFT_679634, LY89DRAFT_691150, LY89DRAFT_695559, LY89DRAFT_703690, LY89DRAFT_712424, LY89DRAFT_727699, LY89DRAFT_729900, LY89DRAFT_731753, LY89DRAFT_788719.
* beta-D-Glucoside <=> D-Glucose. beta-D-Glucoside + H2O <=> D-Glucose + ROH (R03527, EC 3.2.1.21). Catalysed by beta-glucosidase: LY89DRAFT_199713, LY89DRAFT_707781; beta-glucosidase: LY89DRAFT_13015, LY89DRAFT_187651, LY89DRAFT_582099, LY89DRAFT_583320, LY89DRAFT_602830, LY89DRAFT_629164, LY89DRAFT_636010, LY89DRAFT_681613, LY89DRAFT_684751, LY89DRAFT_687038, LY89DRAFT_691646, LY89DRAFT_705193, LY89DRAFT_707719, LY89DRAFT_712572, LY89DRAFT_715245, LY89DRAFT_753778.
* D-Glucuronolactone <=> D-Glucarate. D-Glucuronolactone + NAD+ + 2 H2O <=> D-Glucarate + NADH + H+ (R02957, EC 1.2.1.3). Catalysed by aldehyde dehydrogenase (NAD+): LY89DRAFT_161533, LY89DRAFT_585609, LY89DRAFT_682744, LY89DRAFT_708059, LY89DRAFT_711660.
* L-Xylulose <=> L-Arabitol. L-Arabitol + NAD+ <=> L-Xylulose + NADH + H+ (R01903, EC 1.1.1.12). Catalysed by L-arabinitol 4-dehydrogenase: LY89DRAFT_659380, LY89DRAFT_690745.
* L-Arabitol <=> L-Arabinose. L-Arabitol + NAD+ <=> L-Arabinose + NADH + H+ (R01758, EC 1.1.1.-). Catalysed by L-arabinose reductase: LY89DRAFT_615112, LY89DRAFT_674447.
* O-Succinyl-L-homoserine <=> 2-Oxobutanoate. O-Succinyl-L-homoserine + H2O <=> 2-Oxobutanoate + Succinate + Ammonia (R00999, EC 2.5.1.48). Catalysed by cystathionine gamma-synthase: LY89DRAFT_626074, LY89DRAFT_651065.
* O-Succinyl-L-homoserine <=> L-Homocysteine. O-Succinyl-L-homoserine + Hydrogen sulfide <=> L-Homocysteine + Succinate (R01288, EC 2.5.1.48). Catalysed by cystathionine gamma-synthase: LY89DRAFT_626074, LY89DRAFT_651065.
* Indole-3-acetaldehyde <=> Indole-3-acetate. Indole-3-acetaldehyde + NAD+ + H2O <=> Indole-3-acetate + NADH + H+ (R02678, EC 1.2.1.3). Catalysed by aldehyde dehydrogenase (NAD+): LY89DRAFT_161533, LY89DRAFT_585609, LY89DRAFT_682744, LY89DRAFT_708059, LY89DRAFT_711660.
* L-Tryptophan <=> Indolepyruvate. L-Tryptophan + H2O + Oxygen <=> Indolepyruvate + Ammonia + Hydrogen peroxide (R00677, EC 1.4.3.2). Catalysed by L-amino-acid oxidase: LY89DRAFT_790482.
* (Indol-3-yl)acetamide <=> Indole-3-acetate. (Indol-3-yl)acetamide + H2O <=> Indole-3-acetate + Ammonia (R03096, EC 3.5.1.4). Catalysed by amidase: LY89DRAFT_135935, LY89DRAFT_25621, LY89DRAFT_596444, LY89DRAFT_599681, LY89DRAFT_617419, LY89DRAFT_629688, LY89DRAFT_632449, LY89DRAFT_639168, LY89DRAFT_646707, LY89DRAFT_673656, LY89DRAFT_679936, LY89DRAFT_689734, LY89DRAFT_690351, LY89DRAFT_704645, LY89DRAFT_716878, LY89DRAFT_719587, LY89DRAFT_735059, LY89DRAFT_738284, LY89DRAFT_748175, LY89DRAFT_778091, LY89DRAFT_778485, LY89DRAFT_782352, LY89DRAFT_783805, LY89DRAFT_783806, LY89DRAFT_784254, LY89DRAFT_786303, LY89DRAFT_787903.
* 3-Indoleacetonitrile <=> Indole-3-acetate. 3-Indoleacetonitrile + 2 H2O <=> Indole-3-acetate + Ammonia (R03093, EC 3.5.5.1). Catalysed by nitrilase: LY89DRAFT_573987, LY89DRAFT_678681, LY89DRAFT_686033, LY89DRAFT_687109.
* L-Formylkynurenine <=> Formylanthranilate. L-Formylkynurenine + H2O <=> Formylanthranilate + L-Alanine (R03936, EC 3.7.1.3). Catalysed by kynureninase: LY89DRAFT_574578, LY89DRAFT_580496.
* Formylanthranilate <=> Anthranilate. Formylanthranilate + H2O <=> Formate + Anthranilate (R00988, EC 3.5.1.9). Catalysed by kynurenine formamidase: LY89DRAFT_691244, LY89DRAFT_723865.
* Anthranilate <=> L-Kynurenine. L-Kynurenine + H2O <=> Anthranilate + L-Alanine (R00987, EC 3.7.1.3). Catalysed by kynureninase: LY89DRAFT_574578, LY89DRAFT_580496.
* L-Kynurenine <=> 4-(2-Aminophenyl)-2,4-dioxobutanoate. L-Kynurenine + 2-Oxoglutarate <=> 4-(2-Aminophenyl)-2,4-dioxobutanoate + L-Glutamate (R01956, EC 2.6.1.7). Catalysed by kynurenine aminotransferase: LY89DRAFT_684139.
* 3-Hydroxyanthranilate <=> Cinnavalininate. 2 3-Hydroxyanthranilate + 4 Oxygen <=> Cinnavalininate + 2 Superoxide + 2 Hydrogen peroxide + 2 H+ (R02670, EC 1.11.1.21, 1.11.1.6). Catalysed by catalase: LY89DRAFT_576071, LY89DRAFT_579637, LY89DRAFT_618719, LY89DRAFT_670672, LY89DRAFT_710774, LY89DRAFT_740287, LY89DRAFT_766309; catalase-peroxidase: LY89DRAFT_582380, LY89DRAFT_620980.
* Nicotinate D-ribonucleotide <=> Nicotinate. Nicotinate D-ribonucleotide + Diphosphate + ADP + Orthophosphate <=> Nicotinate + 5-Phospho-alpha-D-ribose 1-diphosphate + ATP + H2O + H+ (R01724, EC 6.3.4.21). Catalysed by nicotinate phosphoribosyltransferase: LY89DRAFT_553590, LY89DRAFT_699701.
* Nicotinate D-ribonucleotide <=> Deamino-NAD+. Deamino-NAD+ + H2O <=> AMP + Nicotinate D-ribonucleotide (R03004, EC 3.6.1.22). Catalysed by NAD+ diphosphatase: LY89DRAFT_684453.
* Nicotinate D-ribonucleotide <=> Nicotinate D-ribonucleoside. Nicotinate D-ribonucleotide + H2O <=> Nicotinate D-ribonucleoside + Orthophosphate (R03346, EC 3.1.3.5, 3.1.3.-). Catalysed by 5'/3'-nucleotidase: LY89DRAFT_719668; IMP and pyridine-specific 5'-nucleotidase: LY89DRAFT_724295; pyrimidine and pyridine-specific 5'-nucleotidase: LY89DRAFT_645792.
* Nicotinate D-ribonucleoside <=> Nicotinate. Nicotinate D-ribonucleoside + Orthophosphate <=> Nicotinate + alpha-D-Ribose 1-phosphate + H+ (R02295, EC 2.4.2.1). Catalysed by purine-nucleoside phosphorylase: LY89DRAFT_695451.
* Nicotinate D-ribonucleoside <=> Nicotinate. Nicotinate D-ribonucleoside + H2O <=> Nicotinate + D-Ribose (R10046, EC 3.2.2.3). Catalysed by uridine nucleosidase: LY89DRAFT_683518.
* Nicotinate D-ribonucleotide <=> Nicotinate D-ribonucleoside. Nicotinate D-ribonucleotide + ADP <=> Nicotinate D-ribonucleoside + ATP (R03347, EC 2.7.1.173). Catalysed by nicotinamide/nicotinate riboside kinase: LY89DRAFT_622024.
* NAD+ <=> NADP+. ATP + NAD+ <=> ADP + NADP+ (R00104, EC 2.7.1.23). Catalysed by NAD+ kinase: LY89DRAFT_608756, LY89DRAFT_693999.
* NAD+ <=> Nicotinamide. NAD+ + Histone N6-acetyl-L-lysine + H2O <=> Nicotinamide + Histone-L-lysine + O-Acetyl-ADP-ribose + H+ (R10633, EC 2.3.1.286). Catalysed by NAD-dependent protein deacetylase/lipoamidase sirtuin 4: LY89DRAFT_681659; NAD-dependent protein deacetylase sirtuin 5: LY89DRAFT_679962; NAD-dependent protein deacetylase sirtuin 6: LY89DRAFT_590356.
* NAD+ <=> Nicotinamide. NAD+ + Protein N6-acetyl-L-lysine + H2O <=> Nicotinamide + Protein lysine + O-Acetyl-ADP-ribose + H+ (R10634, EC 2.3.1.286). Catalysed by NAD-dependent protein deacetylase/lipoamidase sirtuin 4: LY89DRAFT_681659; NAD-dependent protein deacetylase sirtuin 5: LY89DRAFT_679962; NAD-dependent protein deacetylase sirtuin 6: LY89DRAFT_590356.
* NAD+ <=> NADP+. NADPH + NAD+ + H+ <=> NADP+ + NADH + H+ (R13176, EC 7.1.1.1). Catalysed by proton-translocating NAD(P)+ transhydrogenase: LY89DRAFT_225583.
* dGDP <=> dGTP. dGTP + Pyruvate <=> dGDP + Phosphoenolpyruvate (R01858, EC 2.7.1.40). Catalysed by pyruvate kinase: LY89DRAFT_503368.
* dGDP <=> dGMP. ATP + dGMP <=> ADP + dGDP (R02090, EC 2.7.4.8). Catalysed by guanylate kinase: LY89DRAFT_688506.
* dCDP <=> dCMP. ATP + dCMP <=> ADP + dCDP (R01665, EC 2.7.4.14). Catalysed by UMP-CMP kinase: LY89DRAFT_680658, LY89DRAFT_738532, LY89DRAFT_789770.
